KBase model GCF_001457475.1: D-Alanine metabolism
Organism: Achromobacter xylosoxidans
3 reactions and 3 genes.
The model file names no subsystems; reactions are grouped by the subsystem or pathway that their identifiers have in BiGG, VMH, KEGG or MetaCyc, so a group may be only a fragment of its pathway.

- L-Alanine <=> D-Alanine in the cytosol. alanine racemase (EC 5.1.1.1), encoded by AT699_RS19570 and AT699_RS03505.
- 2-Oxoglutarate + D-Alanine <=> Pyruvate + D-Glutamate in the cytosol. D-Alanine:2-oxoglutarate aminotransferase (EC 2.6.1.21), encoded by AT699_RS29750.
- ATP + 2 D-Alanine => ADP + Phosphate + H+ + Ala-Ala in the cytosol. D-AlanineD-Alanine ligase (ADP-forming) (EC 6.3.2.4), no gene assigned.

Genes: AT699_RS29750, AT699_RS19570, AT699_RS03505